Glycolysis/gluconeogenesis in Escherichia coli KTE8
Subsystem of AGORA2 Escherichia coli KTE8, a genome-scale metabolic model of Escherichia coli KTE8, version 2.01. It holds 38 reactions and 78 genes.

- H2O + Salicin 6-phosphate => 2-(Hydroxymethyl)phenol + D-Glucose 6-phosphate in the cytosol. 6-phospho-beta-glucosidase (EC 3.2.1.86), encoded by WCI_RS15390 or WP_000012593.1 or WCI_RS08750 or WP_000078752.1 or WP_000643259.1 or WP_000110353.1 or WCI_RS04020 or WP_001350137.1. MetaNetX MNXR68225.
- D-Glucose 6-phosphate <=> beta-D-glucose 6-phosphate in the cytosol. alpha-D-Glucose 6-phosphate ketol-isomerase (EC 5.3.1.9), encoded by WCI_RS02385 or WP_000789981.1. MetaNetX MNXR69084.
- beta-D-glucose 6-phosphate <=> D-Fructose 6-phosphate in the cytosol. beta-D-Glucose 6-phosphate ketol-isomerase (EC 5.3.1.9), encoded by WCI_RS02385 or WP_000789981.1. MetaNetX MNXR82946.
- ATP + D-Fructose 6-phosphate => ADP + D-Fructose 1,6-bisphosphate + H+ in the cytosol. Phosphofructokinase (EC 2.7.1.11), encoded by 1169328.3.1886_23.peg or 1169328.3.4352_22.peg. MetaNetX MNXR102507.
- D-Fructose 1,6-bisphosphate <=> Dihydroxyacetone phosphate + Glyceraldehyde 3-phosphate in the cytosol. Fructose-Bisphosphate Aldolase (EC 4.1.2.13), encoded by 1169328.3.2355_4.peg or 1169328.3.3149_5.peg. Rhea 14732; KEGG R01068; MetaNetX MNXR99459.
- Dihydroxyacetone phosphate <=> Glyceraldehyde 3-phosphate in the cytosol. Triose-Phosphate Isomerase (EC 5.3.1.1), encoded by 1169328.3.4355_45.peg. KEGG R01015; MetaNetX MNXR104918.
- Glyceraldehyde 3-phosphate + NAD+ + phosphate <=> 3-Phospho-D-glyceroyl phosphate + H+ + NADH in the cytosol. Glyceraldehyde-3-Phosphate Dehydrogenase (EC 1.2.1.12, 1.2.1.59), encoded by 1169328.3.1618_11.peg. Rhea 10303; KEGG R01061; MetaNetX MNXR100040.
- 3-Phospho-D-glyceroyl phosphate + H2O => 3-Phospho-D-glycerate + H+ + phosphate in the cytosol. Acylphosphatase (EC 3.6.1.7), encoded by WCI_RS18560. KEGG R01515; MetaNetX MNXR95410.
- 3-Phospho-D-glycerate + ATP <=> 3-Phospho-D-glyceroyl phosphate + ADP in the cytosol. Phosphoglycerate Kinase (EC 2.7.2.3), encoded by 1169328.3.3150_30.peg. Rhea 14804; KEGG R01512; MetaNetX MNXR102538.
- 3-Phospho-D-glyceroyl phosphate <=> 2,3-bisphosphonato-D-glycerate(5-) + H+ in the cytosol. Diphosphoglyceromutase (EC 5.4.2.4), encoded by WCI_RS12685 or WCI_RS12760. MetaNetX MNXR97765.
- D-Glycerate 2-phosphate <=> 3-Phospho-D-glycerate in the cytosol. Phosphoglycerate Mutase (EC 5.4.2.1, 5.4.2.11, 5.4.2.12), encoded by 1169328.3.36_33.peg or 1169328.3.818_33.peg. Rhea 15904; KEGG R01518; MetaNetX MNXR102547.
- D-Fructose 1,6-bisphosphate + H2O => D-Fructose 6-phosphate + phosphate in the cytosol. Fructose-Bisphosphatase (EC 3.1.3.11), encoded by 1169328.3.3159_10.peg or 1169328.3.4361_10.peg or 1169328.3.4709_8.peg. MetaNetX MNXR99465.
- D-Glucose 6-phosphate <=> D-Fructose 6-phosphate in the cytosol. Glucose-6-Phosphate Isomerase (EC 5.3.1.9), encoded by 1169328.3.4471_27.peg. MetaNetX MNXR102535.
- beta D-Glucose 1-phosphate <=> beta-D-glucose 6-phosphate in the cytosol. phosphoglucomutase (EC 5.4.2.2), encoded by (WCI_RS16095 or WP_000775786.1) or (WCI_RS16095 or WP_000775786.1). MetaNetX MNXR6562.
- D-Glucose 1-phosphate <=> D-Glucose 6-phosphate in the cytosol. Phosphoglucomutase (EC 5.4.2.2, 5.4.2.5, 5.4.2.8), encoded by (WCI_RS19810 or WP_001295873.1) or (WP_000775786.1 or WCI_RS16095). KEGG R08639; MetaNetX MNXR102548.
- H2O + Salicin 6-phosphate => 2-(Hydroxymethyl)phenol + beta-D-glucose 6-phosphate in the cytosol. Salicin 6 phosphate glucohydrolase (EC 3.2.1.86), encoded by WCI_RS09790 or (WCI_RS04020 or WP_001350137.1 or WP_000643259.1 or WP_000110353.1 or WP_000078752.1 or WCI_RS15390 or WP_000012593.1 or WCI_RS08750) or (WCI_RS04020 or WP_001350137.1 or WP_000643259.1 or WP_000110353.1 or WP_000078752.1 or WCI_RS15390 or WP_000012593.1 or WCI_RS08750). MetaNetX MNXR54928.
- Arbutin 6-phosphate + H2O => D-Glucose 6-phosphate + Hydroquinone in the cytosol. Arbutin 6-phosphate glucohydrolase (EC 3.2.1.86), encoded by WCI_RS15390 or WCI_RS08750 or WP_000012593.1 or WP_000078752.1 or WP_000643259.1 or WP_000110353.1 or WP_001350137.1 or WCI_RS04020. MetaNetX MNXR80352.
- Arbutin 6-phosphate + H2O => beta-D-glucose 6-phosphate + Hydroquinone in the cytosol. Arbutin 6-phosphate glucohydrolase (EC 3.2.1.86), encoded by WCI_RS09790 or (WP_001350137.1 or WCI_RS04020 or WP_000110353.1 or WP_000643259.1 or WP_000078752.1 or WCI_RS08750 or WP_000012593.1 or WCI_RS15390) or (WCI_RS04020 or WP_001350137.1 or WP_000643259.1 or WP_000110353.1 or WP_000078752.1 or WP_000012593.1 or WCI_RS08750 or WCI_RS15390). MetaNetX MNXR79708.
- alpha-D-Hexose 1-phosphate <=> alpha-D-Hexose 6-phosphate in the cytosol. alpha-D-Hexose 1-phosphate 1,6-phosphomutase, encoded by WP_000775786.1 or WCI_RS16095.
- Ethanol + NAD+ <=> Acetaldehyde + H+ + NADH in the cytosol. alcohol dehydrogenase (ethanol) (EC 1.1.1.1, 1.1.1.71), encoded by (WCI_RS21320 or WCI_RS01105 or WCI_RS04735 or WP_000737379.1 or WP_001058802.1 or WCI_RS16485 or WP_000645215.1 or WCI_RS15595 or WCI_RS03160 or WP_001298045.1 or WCI_RS19870 or WP_001288714.1 or WP_000234744.1) or (WCI_RS21320 or WP_000645215.1 or WP_001058802.1 or WCI_RS15595 or WCI_RS16485 or WCI_RS01105 or WP_000737379.1 or WCI_RS04735 or WP_001298045.1 or WCI_RS03160 or WP_000234744.1 or WP_001288714.1 or WCI_RS19870). Rhea 25293; KEGG R00754; MetaNetX MNXR95725.
- Acetaldehyde + H2O + NAD+ => Acetate + 2 H+ + NADH in the cytosol. Aldehyde Dehydrogenase (Acetaldehyde, NAD) (EC 1.2.1.3, 1.2.1.5), encoded by WP_000183978.1 or WP_001075696.1 or WP_000153502.1 or WP_000115979.1. Rhea 25297; KEGG R00710; MetaNetX MNXR95749.
- Acetate + ATP + CoA => Acetyl-CoA + AMP + Diphosphate in the cytosol. Acetyl Coenzyme A Synthetase (EC 6.2.1.1), encoded by WCI_RS02120 or WP_000078223.1. Rhea 23179; KEGG R00235; MetaNetX MNXR95413.
- S-Acetyldihydrolipoamide + CoA <=> Acetyl-CoA + dihydrolipoamide in the cytosol. pyruvate dehydrogenase (dihydrolipoamide) reversible (EC 2.3.1.12), encoded by WCI_RS22650. MetaNetX MNXR55828.
- dihydrolipoamide + NAD+ => H+ + lipoamide + NADH in the cytosol. pyruvate dehydrogenase (dihydrolipoamide dehydrogenase) (EC 1.8.1.4), encoded by WCI_RS22645 or WCI_RS02230 or WCI_RS22645 or WCI_RS21435. MetaNetX MNXR55548.
- D-Glyceraldehyde + H2O + NAD+ => D-glycerate + 2 H+ + NADH in the cytosol. aldehyde dehydrogenase D glyceraldehyde NAD, encoded by WP_000153502.1 or WP_000115979.1 or WP_000183978.1 or WP_001075696.1.
- 6-Phospho-beta-D-glucosyl-(1,4)-D-glucose + H2O => D-Glucose 6-phosphate + D-glucose in the cytosol. 6-phospho-beta-glucosidase (EC 3.2.1.86), encoded by (WP_000643259.1 or WP_000110353.1 or WP_001350137.1 or WCI_RS04020 or WCI_RS08750 or WP_000012593.1 or WCI_RS15390 or WP_000078752.1) or (WCI_RS15390 or WCI_RS08750 or WP_000012593.1 or WP_000078752.1 or WP_000643259.1 or WP_000110353.1 or WP_001350137.1 or WCI_RS04020). MetaNetX MNXR93692.
- beta D-glucose <=> D-glucose in the cytosol. aldose 1-epimerase (glucose), reversible (EC 5.1.3.3), encoded by (WCI_RS03145 or WCI_RS19560) or WCI_RS19545. MetaNetX MNXR93728.
- ATP + D-glucose => ADP + D-Glucose 6-phosphate + H+ in the cytosol. Hexokinase (D-Glucose:ATP) (EC 2.7.1.1, 2.7.1.2), encoded by WP_000170355.1 or WCI_RS11095. Rhea 17828; KEGG R00299; MetaNetX MNXR100612.
- D-Glycerate 2-phosphate <=> H2O + Phosphoenolpyruvate in the cytosol. Enolase (EC 4.2.1.11), encoded by 1169328.3.2992_3.peg. Rhea 10167; KEGG R00658; MetaNetX MNXR97932.
- ADP + H+ + Phosphoenolpyruvate => ATP + Pyruvate in the cytosol. Pyruvate Kinase (EC 2.7.1.40), encoded by 1169328.3.1835_36.peg or 1169328.3.2025_36.peg. Rhea 18160; KEGG R00200; MetaNetX MNXR103371.
- L-lactate + NAD+ <=> H+ + NADH + Pyruvate in the cytosol. L-Lactate Dehydrogenase (EC 1.1.1.27), encoded by (WCI_RS00955 or WCI_RS04660) or (WCI_RS00955 or WCI_RS04660). Rhea 23447; KEGG R00703; MetaNetX MNXR101040.
- ATP + H2O + Pyruvate => AMP + 2 H+ + Phosphoenolpyruvate + phosphate in the cytosol. phosphoenolpyruvate synthase (EC 2.7.9.2), encoded by WP_000069372.1 or WCI_RS14730. MetaNetX MNXR4414.
- ATP + D-Fructose 1-phosphate => ADP + D-Fructose 1,6-bisphosphate + H+ in the cytosol. fructose-1-phosphate kinase (EC 2.7.1.56), encoded by ((WP_000091263.1 or WCI_RS12105) and unknown gene) or (WCI_RS19555 or WP_001576973.1). MetaNetX MNXR2301.
- D-Glucose 1-phosphate + H2O => D-glucose + phosphate in the cytosol. Glucose-1-phosphatase, irreversible, encoded by WCI_RS16955 or WP_001298594.1 or WCI_RS18440.
- ATP + D-Glucose 1-phosphate + H+ => ADP alpha-D-glucoside(2-) + Diphosphate in the cytosol. glucose-1-phosphate adenylyltransferase (EC 2.7.7.27), encoded by (WCI_RS05505 or WP_000253975.1) and unknown gene. MetaNetX MNXR33815.
- ATP + beta D-glucose => ADP + beta-D-glucose 6-phosphate + H+ in the cytosol. ATPD-glucose 6-phosphotransferase (EC 2.7.1.1), encoded by WCI_RS11095 or WP_000170355.1. MetaNetX MNXR5673.
- 3-Phospho-D-erythronate <=> H2O + Phosphoenol-4-deoxy-3-tetrulosonate in the cytosol. 3-Phospho-D-erythronate hydro-lyase, encoded by WCI_RS11640 or WP_001255594.1.
- ATP + D-Tagatose 6-phosphate => ADP + H+ + D-Tagatose 1,6-biphosphate in the cytosol. Phosphofructokinase (EC 2.7.1.11), encoded by ((WCI_RS12105 or WP_000091263.1) and unknown gene) or WCI_RS02995 or (WP_001576973.1 or WCI_RS19555). MetaNetX MNXR4173.